Pathway: Fatty acid metabolism - Methyloprofundus sp. INp10_methR40d
KEGG pathway mein01212
Organism: Methyloprofundus sp. INp10_methR40d (Prokaryotes > Bacteria > other Gammaproteobacteria > Methyloprofundus)
Projected from a reference pathway through KEGG orthologs, so not all of it need apply to this organism.
Class: Pathway map

Fatty acid biosynthesis, elongation (module M00083, complete in this genome):
1. Acetyl-[acyl-carrier protein] + Malonyl-[acyl-carrier protein] => Acetoacetyl-[acp]. Acetyl-[acyl-carrier protein] + Malonyl-[acyl-carrier protein] <=> Acetoacetyl-[acp] + CO2 + Acyl-carrier protein (R04355, EC 2.3.1.179, 2.3.1.41). Catalysed by 3-oxoacyl-[acyl-carrier-protein] synthase I: methR_P1620, methR_P2553, methR_P3559; 3-oxoacyl-[acyl-carrier-protein] synthase II: methR_P2506.
2. Acetoacetyl-[acp] => (3R)-3-Hydroxybutanoyl-[acyl-carrier protein]. (3R)-3-Hydroxybutanoyl-[acyl-carrier protein] + NADP+ <=> Acetoacetyl-[acp] + NADPH + H+ (R04533, EC 1.1.1.100). Catalysed by 3-oxoacyl-[acyl-carrier protein] reductase: methR_P1604, methR_P2508.
3. (3R)-3-Hydroxybutanoyl-[acyl-carrier protein] => But-2-enoyl-[acyl-carrier protein]. (3R)-3-Hydroxybutanoyl-[acyl-carrier protein] <=> But-2-enoyl-[acyl-carrier protein] + H2O (R04428, EC 4.2.1.59). Catalysed by 3-hydroxyacyl-[acyl-carrier protein] dehydratase / trans-2-decenoyl-[acyl-carrier protein] isomerase: methR_P2554; 3-hydroxyacyl-[acyl-carrier-protein] dehydratase: methR_P2544.
4. But-2-enoyl-[acyl-carrier protein] => Butyryl-[acp]. Butyryl-[acp] + NAD+ <=> But-2-enoyl-[acyl-carrier protein] + NADH + H+ (R04429, EC 1.3.1.9). Catalysed by enoyl-[acyl-carrier protein] reductase I: methR_P0824. Alternatively: Butyryl-[acp] + NADP+ <=> But-2-enoyl-[acyl-carrier protein] + NADPH + H+ (R04430, EC 1.3.1.10). Catalysed by enoyl-[acyl-carrier protein] reductase I: methR_P0824.
5. Butyryl-[acp] + Malonyl-[acyl-carrier protein] => 3-Oxohexanoyl-[acp]. Butyryl-[acp] + Malonyl-[acyl-carrier protein] <=> 3-Oxohexanoyl-[acp] + CO2 + Acyl-carrier protein (R04952, EC 2.3.1.179, 2.3.1.41). Catalysed by 3-oxoacyl-[acyl-carrier-protein] synthase I: methR_P1620, methR_P2553, methR_P3559; 3-oxoacyl-[acyl-carrier-protein] synthase II: methR_P2506.
6. 3-Oxohexanoyl-[acp] => (3R)-3-Hydroxyhexanoyl-[acyl-carrier protein]. (3R)-3-Hydroxyhexanoyl-[acyl-carrier protein] + NADP+ <=> 3-Oxohexanoyl-[acp] + NADPH + H+ (R04953, EC 1.1.1.100). Catalysed by 3-oxoacyl-[acyl-carrier protein] reductase: methR_P1604, methR_P2508.
7. (3R)-3-Hydroxyhexanoyl-[acyl-carrier protein] => trans-Hex-2-enoyl-[acp]. (3R)-3-Hydroxyhexanoyl-[acyl-carrier protein] <=> trans-Hex-2-enoyl-[acp] + H2O (R04954, EC 4.2.1.59). Catalysed by 3-hydroxyacyl-[acyl-carrier protein] dehydratase / trans-2-decenoyl-[acyl-carrier protein] isomerase: methR_P2554; 3-hydroxyacyl-[acyl-carrier-protein] dehydratase: methR_P2544.
8. trans-Hex-2-enoyl-[acp] => Hexanoyl-[acp]. Hexanoyl-[acp] + NAD+ <=> trans-Hex-2-enoyl-[acp] + NADH + H+ (R04955, EC 1.3.1.9). Catalysed by enoyl-[acyl-carrier protein] reductase I: methR_P0824. Alternatively: Hexanoyl-[acp] + NADP+ <=> trans-Hex-2-enoyl-[acp] + NADPH + H+ (R04956, EC 1.3.1.10). Catalysed by enoyl-[acyl-carrier protein] reductase I: methR_P0824.
9. Hexanoyl-[acp] + Malonyl-[acyl-carrier protein] => 3-Oxooctanoyl-[acp]. Hexanoyl-[acp] + Malonyl-[acyl-carrier protein] <=> 3-Oxooctanoyl-[acp] + CO2 + Acyl-carrier protein (R04957, EC 2.3.1.179, 2.3.1.41). Catalysed by 3-oxoacyl-[acyl-carrier-protein] synthase I: methR_P1620, methR_P2553, methR_P3559; 3-oxoacyl-[acyl-carrier-protein] synthase II: methR_P2506.
10. 3-Oxooctanoyl-[acp] => (3R)-3-Hydroxyoctanoyl-[acyl-carrier protein]. (3R)-3-Hydroxyoctanoyl-[acyl-carrier protein] + NADP+ <=> 3-Oxooctanoyl-[acp] + NADPH + H+ (R04536, EC 1.1.1.100). Catalysed by 3-oxoacyl-[acyl-carrier protein] reductase: methR_P1604, methR_P2508.
11. (3R)-3-Hydroxyoctanoyl-[acyl-carrier protein] => trans-Oct-2-enoyl-[acp]. (3R)-3-Hydroxyoctanoyl-[acyl-carrier protein] <=> trans-Oct-2-enoyl-[acp] + H2O (R04537, EC 4.2.1.59). Catalysed by 3-hydroxyacyl-[acyl-carrier protein] dehydratase / trans-2-decenoyl-[acyl-carrier protein] isomerase: methR_P2554; 3-hydroxyacyl-[acyl-carrier-protein] dehydratase: methR_P2544.
12. trans-Oct-2-enoyl-[acp] => Octanoyl-[acp]. Octanoyl-[acp] + NAD+ <=> trans-Oct-2-enoyl-[acp] + NADH + H+ (R04958, EC 1.3.1.9). Catalysed by enoyl-[acyl-carrier protein] reductase I: methR_P0824. Alternatively: Octanoyl-[acp] + NADP+ <=> trans-Oct-2-enoyl-[acp] + NADPH + H+ (R04959, EC 1.3.1.10). Catalysed by enoyl-[acyl-carrier protein] reductase I: methR_P0824.
13. Octanoyl-[acp] + Malonyl-[acyl-carrier protein] => 3-Oxodecanoyl-[acp]. Octanoyl-[acp] + Malonyl-[acyl-carrier protein] <=> 3-Oxodecanoyl-[acp] + CO2 + Acyl-carrier protein (R04960, EC 2.3.1.179, 2.3.1.41). Catalysed by 3-oxoacyl-[acyl-carrier-protein] synthase I: methR_P1620, methR_P2553, methR_P3559; 3-oxoacyl-[acyl-carrier-protein] synthase II: methR_P2506.
14. 3-Oxodecanoyl-[acp] => (3R)-3-Hydroxydecanoyl-[acyl-carrier protein]. (3R)-3-Hydroxydecanoyl-[acyl-carrier protein] + NADP+ <=> 3-Oxodecanoyl-[acp] + NADPH (R04534, EC 1.1.1.100). Catalysed by 3-oxoacyl-[acyl-carrier protein] reductase: methR_P1604, methR_P2508.
15. (3R)-3-Hydroxydecanoyl-[acyl-carrier protein] => trans-Dec-2-enoyl-[acp]. (3R)-3-Hydroxydecanoyl-[acyl-carrier protein] <=> trans-Dec-2-enoyl-[acp] + H2O (R04535, EC 4.2.1.59). Catalysed by 3-hydroxyacyl-[acyl-carrier protein] dehydratase / trans-2-decenoyl-[acyl-carrier protein] isomerase: methR_P2554; 3-hydroxyacyl-[acyl-carrier-protein] dehydratase: methR_P2544.
16. trans-Dec-2-enoyl-[acp] => Decanoyl-[acp]. Decanoyl-[acp] + NAD+ <=> trans-Dec-2-enoyl-[acp] + NADH + H+ (R04961, EC 1.3.1.9). Catalysed by enoyl-[acyl-carrier protein] reductase I: methR_P0824. Alternatively: Decanoyl-[acp] + NADP+ <=> trans-Dec-2-enoyl-[acp] + NADPH + H+ (R04962, EC 1.3.1.10). Catalysed by enoyl-[acyl-carrier protein] reductase I: methR_P0824.
17. Decanoyl-[acp] + Malonyl-[acyl-carrier protein] => 3-Oxododecanoyl-[acp]. Decanoyl-[acp] + Malonyl-[acyl-carrier protein] <=> 3-Oxododecanoyl-[acp] + CO2 + Acyl-carrier protein (R04963, EC 2.3.1.179, 2.3.1.41). Catalysed by 3-oxoacyl-[acyl-carrier-protein] synthase I: methR_P1620, methR_P2553, methR_P3559; 3-oxoacyl-[acyl-carrier-protein] synthase II: methR_P2506.
18. 3-Oxododecanoyl-[acp] => (3R)-3-Hydroxydodecanoyl-[acyl-carrier protein]. (3R)-3-Hydroxydodecanoyl-[acyl-carrier protein] + NADP+ <=> 3-Oxododecanoyl-[acp] + NADPH + H+ (R04964, EC 1.1.1.100). Catalysed by 3-oxoacyl-[acyl-carrier protein] reductase: methR_P1604, methR_P2508.
19. (3R)-3-Hydroxydodecanoyl-[acyl-carrier protein] => trans-Dodec-2-enoyl-[acp]. (3R)-3-Hydroxydodecanoyl-[acyl-carrier protein] <=> trans-Dodec-2-enoyl-[acp] + H2O (R04965, EC 4.2.1.59). Catalysed by 3-hydroxyacyl-[acyl-carrier protein] dehydratase / trans-2-decenoyl-[acyl-carrier protein] isomerase: methR_P2554; 3-hydroxyacyl-[acyl-carrier-protein] dehydratase: methR_P2544.
20. trans-Dodec-2-enoyl-[acp] => Dodecanoyl-[acyl-carrier protein]. Dodecanoyl-[acyl-carrier protein] + NAD+ <=> trans-Dodec-2-enoyl-[acp] + NADH + H+ (R04724, EC 1.3.1.9). Catalysed by enoyl-[acyl-carrier protein] reductase I: methR_P0824. Alternatively: Dodecanoyl-[acyl-carrier protein] + NADP+ <=> trans-Dodec-2-enoyl-[acp] + NADPH + H+ (R04725, EC 1.3.1.10). Catalysed by enoyl-[acyl-carrier protein] reductase I: methR_P0824.
21. Dodecanoyl-[acyl-carrier protein] + Malonyl-[acyl-carrier protein] => 3-Oxotetradecanoyl-[acp]. Dodecanoyl-[acyl-carrier protein] + Malonyl-[acyl-carrier protein] <=> 3-Oxotetradecanoyl-[acp] + CO2 + Acyl-carrier protein (R04726, EC 2.3.1.179, 2.3.1.41). Catalysed by 3-oxoacyl-[acyl-carrier-protein] synthase I: methR_P1620, methR_P2553, methR_P3559; 3-oxoacyl-[acyl-carrier-protein] synthase II: methR_P2506.
22. 3-Oxotetradecanoyl-[acp] => (3R)-3-Hydroxytetradecanoyl-[acyl-carrier protein]. (3R)-3-Hydroxytetradecanoyl-[acyl-carrier protein] + NADP+ <=> 3-Oxotetradecanoyl-[acp] + NADPH + H+ (R04566, EC 1.1.1.100). Catalysed by 3-oxoacyl-[acyl-carrier protein] reductase: methR_P1604, methR_P2508.
23. (3R)-3-Hydroxytetradecanoyl-[acyl-carrier protein] => trans-Tetradec-2-enoyl-[acp]. (3R)-3-Hydroxytetradecanoyl-[acyl-carrier protein] <=> trans-Tetradec-2-enoyl-[acp] + H2O (R04568, EC 4.2.1.59). Catalysed by 3-hydroxyacyl-[acyl-carrier protein] dehydratase / trans-2-decenoyl-[acyl-carrier protein] isomerase: methR_P2554; 3-hydroxyacyl-[acyl-carrier-protein] dehydratase: methR_P2544.
24. trans-Tetradec-2-enoyl-[acp] => Tetradecanoyl-[acp]. Tetradecanoyl-[acp] + NAD+ <=> trans-Tetradec-2-enoyl-[acp] + NADH + H+ (R04966, EC 1.3.1.9). Catalysed by enoyl-[acyl-carrier protein] reductase I: methR_P0824. Alternatively: Tetradecanoyl-[acp] + NADP+ <=> trans-Tetradec-2-enoyl-[acp] + NADPH + H+ (R04967, EC 1.3.1.10). Catalysed by enoyl-[acyl-carrier protein] reductase I: methR_P0824.
25. Tetradecanoyl-[acp] + Malonyl-[acyl-carrier protein] => 3-Oxohexadecanoyl-[acp]. Tetradecanoyl-[acp] + Malonyl-[acyl-carrier protein] <=> 3-Oxohexadecanoyl-[acp] + CO2 + Acyl-carrier protein (R04968, EC 2.3.1.179, 2.3.1.41). Catalysed by 3-oxoacyl-[acyl-carrier-protein] synthase I: methR_P1620, methR_P2553, methR_P3559; 3-oxoacyl-[acyl-carrier-protein] synthase II: methR_P2506.
26. 3-Oxohexadecanoyl-[acp] => (3R)-3-Hydroxypalmitoyl-[acyl-carrier protein]. (3R)-3-Hydroxypalmitoyl-[acyl-carrier protein] + NADP+ <=> 3-Oxohexadecanoyl-[acp] + NADPH + H+ (R04543, EC 1.1.1.100). Catalysed by 3-oxoacyl-[acyl-carrier protein] reductase: methR_P1604, methR_P2508.
27. (3R)-3-Hydroxypalmitoyl-[acyl-carrier protein] => trans-Hexadec-2-enoyl-[acp]. (3R)-3-Hydroxypalmitoyl-[acyl-carrier protein] <=> trans-Hexadec-2-enoyl-[acp] + H2O (R04544, EC 4.2.1.59). Catalysed by 3-hydroxyacyl-[acyl-carrier protein] dehydratase / trans-2-decenoyl-[acyl-carrier protein] isomerase: methR_P2554; 3-hydroxyacyl-[acyl-carrier-protein] dehydratase: methR_P2544.
28. trans-Hexadec-2-enoyl-[acp] => Hexadecanoyl-[acp]. Hexadecanoyl-[acp] + NAD+ <=> trans-Hexadec-2-enoyl-[acp] + NADH + H+ (R04969, EC 1.3.1.9). Catalysed by enoyl-[acyl-carrier protein] reductase I: methR_P0824. Alternatively: Hexadecanoyl-[acp] + NADP+ <=> trans-Hexadec-2-enoyl-[acp] + NADPH + H+ (R04970, EC 1.3.1.10). Catalysed by enoyl-[acyl-carrier protein] reductase I: methR_P0824.

Fatty acid biosynthesis, initiation (module M00082, complete in this genome):
1. Acetyl-CoA => Malonyl-CoA. ATP + Acetyl-CoA + HCO3- <=> ADP + Orthophosphate + Malonyl-CoA (R00742, EC 6.4.1.2). Catalysed by acetyl-CoA carboxylase, biotin carboxylase subunit: methR_P0165; acetyl-CoA carboxylase carboxyl transferase subunit alpha: methR_P2663; acetyl-CoA carboxylase carboxyl transferase subunit beta: methR_P1440; acetyl-CoA carboxylase biotin carboxyl carrier protein: methR_P0166.
2. Malonyl-CoA => Malonyl-[acyl-carrier protein]. Malonyl-CoA + Acyl-carrier protein <=> CoA + Malonyl-[acyl-carrier protein] (R01626, EC 2.3.1.39). Catalysed by [acyl-carrier-protein] S-malonyltransferase: methR_P2509.
3. From the substrate of step 1: Acetyl-CoA => Acetyl-[acyl-carrier protein]. Reaction R01624. No gene is listed for this step.
4. Acetyl-[acyl-carrier protein] + Malonyl-[acyl-carrier protein] => Acetoacetyl-[acp]. Reaction R04355 (methR_P1620, methR_P2553, methR_P3559, methR_P2506), as in step 1 of module M00083.
Alternative to steps 3-4: Acetyl-CoA + Malonyl-[acyl-carrier protein] => Acetoacetyl-[acp]. Acetyl-CoA + Malonyl-[acyl-carrier protein] <=> Acetoacetyl-[acp] + CoA + CO2 (R10707, EC 2.3.1.180). Catalysed by 3-oxoacyl-[acyl-carrier-protein] synthase III: methR_P2510.

beta-Oxidation (module M00087, partly present):
1. Palmitoyl-CoA => trans-Hexadec-2-enoyl-CoA. Palmitoyl-CoA + FAD <=> trans-Hexadec-2-enoyl-CoA + FADH2 (R01279, EC 1.3.99.-). Catalysed by acyl-CoA dehydrogenase: methR_P0209.
2. trans-Hexadec-2-enoyl-CoA <=> (S)-3-Hydroxyhexadecanoyl-CoA. Reaction R04738. No gene is listed for this step.
3. (S)-3-Hydroxyhexadecanoyl-CoA <=> 3-Oxopalmitoyl-CoA. (S)-3-Hydroxyhexadecanoyl-CoA + NAD+ <=> 3-Oxopalmitoyl-CoA + NADH + H+ (R04737, EC 1.1.1.35). Catalysed by 3-hydroxyacyl-CoA dehydrogenase: methR_P0208.
4. 3-Oxopalmitoyl-CoA <=> Tetradecanoyl-CoA + Acetyl-CoA. Tetradecanoyl-CoA + Acetyl-CoA <=> CoA + 3-Oxopalmitoyl-CoA (R03991, EC 2.3.1.16). Catalysed by acetyl-CoA acyltransferase: methR_P0207.
5. Tetradecanoyl-CoA => trans-Tetradec-2-enoyl-CoA. Tetradecanoyl-CoA + FAD <=> trans-Tetradec-2-enoyl-CoA + FADH2 (R03990, EC 1.3.99.-). Catalysed by acyl-CoA dehydrogenase: methR_P0209.
6. trans-Tetradec-2-enoyl-CoA <=> (S)-3-Hydroxytetradecanoyl-CoA. Reaction R04740. No gene is listed for this step.
7. (S)-3-Hydroxytetradecanoyl-CoA <=> 3-Oxotetradecanoyl-CoA. (S)-3-Hydroxytetradecanoyl-CoA + NAD+ <=> 3-Oxotetradecanoyl-CoA + NADH (R04739, EC 1.1.1.35). Catalysed by 3-hydroxyacyl-CoA dehydrogenase: methR_P0208.
8. 3-Oxotetradecanoyl-CoA <=> Lauroyl-CoA + Acetyl-CoA. Lauroyl-CoA + Acetyl-CoA <=> CoA + 3-Oxotetradecanoyl-CoA (R03858, EC 2.3.1.16). Catalysed by acetyl-CoA acyltransferase: methR_P0207.
9. Lauroyl-CoA => 2-trans-Dodecenoyl-CoA. Lauroyl-CoA + FAD <=> 2-trans-Dodecenoyl-CoA + FADH2 (R03857, EC 1.3.99.-). Catalysed by acyl-CoA dehydrogenase: methR_P0209.
10. 2-trans-Dodecenoyl-CoA <=> (S)-3-Hydroxydodecanoyl-CoA. Reaction R04170. No gene is listed for this step.
11. (S)-3-Hydroxydodecanoyl-CoA <=> 3-Oxododecanoyl-CoA. (S)-3-Hydroxydodecanoyl-CoA + NAD+ <=> 3-Oxododecanoyl-CoA + NADH + H+ (R04741, EC 1.1.1.35). Catalysed by 3-hydroxyacyl-CoA dehydrogenase: methR_P0208.
12. 3-Oxododecanoyl-CoA <=> Decanoyl-CoA + Acetyl-CoA. Decanoyl-CoA + Acetyl-CoA <=> CoA + 3-Oxododecanoyl-CoA (R04742, EC 2.3.1.16). Catalysed by acetyl-CoA acyltransferase: methR_P0207.
13. Decanoyl-CoA => trans-Dec-2-enoyl-CoA. Decanoyl-CoA + FAD <=> trans-Dec-2-enoyl-CoA + FADH2 (R04754, EC 1.3.99.-). Catalysed by acyl-CoA dehydrogenase: methR_P0209.
14. trans-Dec-2-enoyl-CoA <=> (S)-Hydroxydecanoyl-CoA. Reaction R04744. No gene is listed for this step.
15. (S)-Hydroxydecanoyl-CoA <=> 3-Oxodecanoyl-CoA. (S)-Hydroxydecanoyl-CoA + NAD+ <=> 3-Oxodecanoyl-CoA + NADH + H+ (R04743, EC 1.1.1.35). Catalysed by 3-hydroxyacyl-CoA dehydrogenase: methR_P0208.
16. 3-Oxodecanoyl-CoA <=> Octanoyl-CoA + Acetyl-CoA. Octanoyl-CoA + Acetyl-CoA <=> CoA + 3-Oxodecanoyl-CoA (R03778, EC 2.3.1.16). Catalysed by acetyl-CoA acyltransferase: methR_P0207.
17. Octanoyl-CoA => trans-Oct-2-enoyl-CoA. Octanoyl-CoA + FAD <=> trans-Oct-2-enoyl-CoA + FADH2 (R03777, EC 1.3.99.-). Catalysed by acyl-CoA dehydrogenase: methR_P0209.
18. trans-Oct-2-enoyl-CoA <=> (S)-3-Hydroxyoctanoyl-CoA. Reaction R04746. No gene is listed for this step.
19. (S)-3-Hydroxyoctanoyl-CoA <=> 3-Oxooctanoyl-CoA. (S)-3-Hydroxyoctanoyl-CoA + NAD+ <=> 3-Oxooctanoyl-CoA + NADH + H+ (R04745, EC 1.1.1.35). Catalysed by 3-hydroxyacyl-CoA dehydrogenase: methR_P0208.
20. 3-Oxooctanoyl-CoA <=> Hexanoyl-CoA + Acetyl-CoA. Hexanoyl-CoA + Acetyl-CoA <=> CoA + 3-Oxooctanoyl-CoA (R04747, EC 2.3.1.16). Catalysed by acetyl-CoA acyltransferase: methR_P0207.
21. Hexanoyl-CoA => trans-Hex-2-enoyl-CoA. Hexanoyl-CoA + FAD <=> trans-Hex-2-enoyl-CoA + FADH2 (R04751, EC 1.3.99.-). Catalysed by acyl-CoA dehydrogenase: methR_P0209.
22. trans-Hex-2-enoyl-CoA <=> (S)-Hydroxyhexanoyl-CoA. Reaction R04749. No gene is listed for this step.
23. (S)-Hydroxyhexanoyl-CoA <=> 3-Oxohexanoyl-CoA. (S)-Hydroxyhexanoyl-CoA + NAD+ <=> 3-Oxohexanoyl-CoA + NADH + H+ (R04748, EC 1.1.1.35). Catalysed by 3-hydroxyacyl-CoA dehydrogenase: methR_P0208.
24. 3-Oxohexanoyl-CoA <=> Butanoyl-CoA + Acetyl-CoA. Acetyl-CoA + Butanoyl-CoA <=> CoA + 3-Oxohexanoyl-CoA (R01177, EC 2.3.1.16). Catalysed by acetyl-CoA acyltransferase: methR_P0207.
25. Butanoyl-CoA <=> Crotonoyl-CoA. Butanoyl-CoA + FAD <=> FADH2 + Crotonoyl-CoA (R01175, EC 1.3.99.-). Catalysed by acyl-CoA dehydrogenase: methR_P0209.
26. Crotonoyl-CoA <=> (S)-3-Hydroxybutanoyl-CoA. Reaction R03026. No gene is listed for this step.
27. (S)-3-Hydroxybutanoyl-CoA <=> Acetoacetyl-CoA. (S)-3-Hydroxybutanoyl-CoA + NAD+ <=> Acetoacetyl-CoA + NADH + H+ (R01975, EC 1.1.1.35). Catalysed by 3-hydroxyacyl-CoA dehydrogenase: methR_P0208.
28. Acetoacetyl-CoA <=> Acetyl-CoA. 2 Acetyl-CoA <=> CoA + Acetoacetyl-CoA (R00238, EC 2.3.1.16). Catalysed by acetyl-CoA acyltransferase: methR_P0207.

Further reactions:
Hexadecanoic acid => Palmitoyl-CoA. ATP + Hexadecanoic acid + CoA <=> AMP + Palmitoyl-CoA + Diphosphate (R01280, EC 6.2.1.3). Catalysed by long-chain-fatty-acid---CoA ligase: methR_P1612.
Hexadecanoyl-[acp] => 3-Oxostearoyl-[acp]. Hexadecanoyl-[acp] + Malonyl-[acyl-carrier protein] <=> 3-Oxostearoyl-[acp] + Acyl-carrier protein + CO2 (R07762, EC 2.3.1.179, 2.3.1.41). Catalysed by 3-oxoacyl-[acyl-carrier-protein] synthase I: methR_P1620, methR_P2553, methR_P3559; 3-oxoacyl-[acyl-carrier-protein] synthase II: methR_P2506.
3-Oxostearoyl-[acp] => (3R)-3-Hydroxyoctadecanoyl-[acyl-carrier protein]. 3-Oxostearoyl-[acp] + NADPH + H+ <=> (3R)-3-Hydroxyoctadecanoyl-[acyl-carrier protein] + NADP+ (R07763, EC 1.1.1.100). Catalysed by 3-oxoacyl-[acyl-carrier protein] reductase: methR_P1604, methR_P2508.
(3R)-3-Hydroxyoctadecanoyl-[acyl-carrier protein] => (2E)-Octadecenoyl-[acp]. (3R)-3-Hydroxyoctadecanoyl-[acyl-carrier protein] <=> (2E)-Octadecenoyl-[acp] + H2O (R07764, EC 2.3.1.-, 4.2.1.-). Catalysed by 3-hydroxyacyl-[acyl-carrier-protein] dehydratase: methR_P2544.
(2E)-Octadecenoyl-[acp] => Octadecanoyl-[acyl-carrier protein]. (2E)-Octadecenoyl-[acp] + NADH + H+ <=> Octadecanoyl-[acyl-carrier protein] + NAD+ (R07765, EC 1.3.1.9). Catalysed by enoyl-[acyl-carrier protein] reductase I: methR_P0824.

Modules complete in this genome:
beta-Oxidation, acyl-CoA synthesis (M00086)
Fatty acid biosynthesis, initiation (M00082)
Fatty acid biosynthesis, elongation (M00083)
